Nicotinate and nicotinamide metabolism in Ostreococcus sp. 'lucimarinus'
Subsystem of Ostreococcus_'lucimarinus'_SEED_model (dengxiao01/model_contorl), a genome-scale metabolic model of Ostreococcus sp. 'lucimarinus'. It holds 22 reactions and 9 genes.
The model file names no subsystems; reactions are grouped by the subsystem or pathway that their identifiers have in BiGG, VMH, KEGG or MetaCyc, so a group may be only a fragment of its pathway.

1. NAD+ phosphohydrolase, EC 3.6.1.22, 3.6.1.9
   H2O + NAD -> AMP + 2 H+ + Nicotinamide ribonucleotide  (cytosol_0)
   Genes: 25489 or 27463

2. ATP:nicotinamide-nucleotide adenylyltransferase, EC 2.7.7.1, 2.7.7.18
   ATP + Nicotinamide ribonucleotide <-> NAD + PPi  (cytosol_0)
   Genes: unknown gene

3. Nicotinamide D-ribonucleotide phosphoribohydrolase, EC 3.2.2.14, 3.2.2.6
   H2O + Nicotinamide ribonucleotide -> H+ + ribose-5-phosphate + Nicotinamide  (cytosol_0)
   Genes: unknown gene

4. Nicotinamide amidohydrolase, EC 3.5.1.19, 3.5.1.4
   H2O + Nicotinamide -> NH3 + Niacin  (cytosol_0)
   Genes: unknown gene

5. S-Adenosyl-L-methionine:nicotinate N-methyltransferase, EC 2.1.1.7
   S-Adenosyl-L-methionine + Niacin <-> S-Adenosyl-homocysteine + Gynesine  (cytosol_0)
   Genes: unknown gene

6. Nicotinate D ribonucleotide diphosphate phosphoribosyltransferase, EC 2.4.2.11
   PRPP + Niacin -> PPi + Nicotinate ribonucleotide  (cytosol_0)
   Genes: 39962

7. ATP:nicotinamide-nucleotide adenylyltransferase, EC 2.7.7.1, 2.7.7.18
   ATP + Nicotinate ribonucleotide <-> PPi + Deamido-NAD  (cytosol_0)
   Genes: unknown gene

8. deamido NAD plus ammonia ligase AMP forming, EC 6.3.1.5, 6.3.5.1
   ATP + NH3 + Deamido-NAD -> NAD + PPi + AMP + 2 H+  (cytosol_0)
   Genes: 33475

9. Nicotinamide ribonucleotide phosphohydrolase, EC 3.1.3.5
   H2O + Nicotinamide ribonucleotide <-> Phosphate + N-Ribosylnicotinamide  (cytosol_0)
   Genes: unknown gene

10. ATP:N-ribosylnicotinamide 5'-phosphotransferase, EC 2.7.1.22
   ATP + N-Ribosylnicotinamide -> ADP + H+ + Nicotinamide ribonucleotide  (cytosol_0)
   Genes: unknown gene

11. NAD+ phosphohydrolase, EC 3.6.1.22, 3.6.1.9
   H2O + NAD -> AMP + 2 H+ + Nicotinamide ribonucleotide  (stroma_0)
   Genes: unknown gene

12. ATP:NAD+ 2'-phosphotransferase, EC 2.7.1.23
   ATP + NAD -> NADP + ADP + H+  (cytosol_0)
   Genes: 35817 or 43339

13. ATP:NAD+ 2'-phosphotransferase, EC 2.7.1.23
   ATP + NAD -> NADP + ADP + H+  (stroma_0)
   Genes: 35817 or 43339

14. NADPH:NAD+ oxidoreductase (B-specific), EC 1.6.1.1, 1.6.1.2, 1.6.1.3
   NAD + NADPH <-> NADH + NADP  (cytosol_0)
   Genes: unknown gene

15. NADP plus 2 phosphohydrolase, EC 3.1.3.-, 3.1.3.2
   H2O + NADP <-> NAD + Phosphate  (cytosol_0)
   Genes: unknown gene

16. L aspartate oxygen oxidoreductase, EC 1.4.3.16
   O2 + L-Aspartate -> H2O2 + H+ + Iminoaspartate  (cytosol_0)
   Genes: 24902

17. glycerone phosphate iminosuccinate alkyltransferase cyclizing, EC 2.5.1.72
   2 H2O + Phosphate + Quinolinate <-> Glycerone-phosphate + Iminoaspartate  (cytosol_0)
   Genes: 28143

18. L aspartate oxygen oxidoreductase d0, EC 1.4.3.16
   O2 + L-Aspartate -> H2O2 + H+ + Iminoaspartate  (stroma_0)
   Genes: 24902

19. glycerone phosphate iminosuccinate alkyltransferase cyclizing d0, EC 2.5.1.72
   2 H2O + Phosphate + Quinolinate <-> Glycerone-phosphate + Iminoaspartate  (stroma_0)
   Genes: 28143

20. ATP beta D ribosylnicotinate 5 phosphotransferase, EC 2.7.1.173, 2.7.1.22
   ATP + Nicotinate D-ribonucleoside -> ADP + H+ + Nicotinate ribonucleotide  (cytosol_0)
   Genes: unknown gene

21. Nicotinate nucleotide pyrophosphate phosphoribosyltransferase carboxylating, EC 2.4.2.19
   H+ + PRPP + Quinolinate -> CO2 + PPi + Nicotinate ribonucleotide  (cytosol_0)
   Genes: 33946

22. Nicotinate nucleotide pyrophosphate phosphoribosyltransferase carboxylating d0, EC 2.4.2.19
   H+ + PRPP + Quinolinate -> CO2 + PPi + Nicotinate ribonucleotide  (stroma_0)
   Genes: 33946